155615.5 (emmamglass/PATHGENN): D-Glutamine and D-glutamate metabolism
Organism: Fusobacterium nucleatum
4 reactions and 5 genes.
The model file names no subsystems; reactions are grouped by the subsystem or pathway that their identifiers have in BiGG, VMH, KEGG or MetaCyc, so a group may be only a fragment of its pathway.
The model names genes by KEGG entries, such as fnt:HMPREF0405_00267. These are probably homologs, not this organism's own genes.

reaction | equation | compartment | EC | gene rule | PMID
rxn02286_c: UDP-N-acetylmuramate:L-alanine ligase (ADP-forming) | L-Alanine + UDP-MurNAc + ATP -> UDP-N-acetylmuramoyl-L-alanine + ADP + Phosphate + H+ | cytosol | 6.3.2.8 | fnt:HMPREF0405_00267 | -
rxn02008_c: UDP-N-acetylmuramoyl-L-alanine:D-glutamate ligase(ADP-forming) | D-Glutamate + UDP-N-acetylmuramoyl-L-alanine + ATP -> UDP-N-acetylmuramoyl-L-alanyl-D-glutamate + ADP + Phosphate + H+ | cytosol | 6.3.2.9 | fnt:HMPREF0405_00265 | -
rxn00193_c: Glutamate Racemase | L-Glutamate <-> D-Glutamate | cytosol | 5.1.1.3 | fnc:HMPREF0946_00607 or fnc:HMPREF0946_01955 | -
rxn01153_c: D-Glutamine amidohydrolase | D-Glutamine + H2O -> NH3 + D-Glutamate | cytosol | 3.5.1.2, 3.5.1.35, 3.5.1.38 | fnc:HMPREF0946_01413 | -